Fructose and mannose metabolism in Saccharomyces cerevisiae S288C
Subsystem of Model Exported from COBRA Toolbox (hongzhonglu/yeast_GEM_multi_omics_analysis), a genome-scale metabolic model of Saccharomyces cerevisiae S288C. It holds 10 reactions and 10 genes.

reaction | equation | compartment | EC | gene rule | PMID
r_0722: mannose-1-phosphate guanylyltransferase | D-mannose 1-phosphate + GTP + H+ → diphosphate + GDP-alpha-D-mannose | cytoplasm | - | PSA1 [YDL055C] | -
r_0902: phosphomannomutase | D-mannose 1-phosphate ⇌ D-mannose 6-phosphate | cytoplasm | - | SEC53 [YFL045C] | -
r_0723: mannose-6-phosphate isomerase | D-mannose 6-phosphate ⇌ D-fructose 6-phosphate | cytoplasm | - | PMI40 [YER003C] | -
r_0090: 6-phosphofructo-2-kinase | ATP + D-fructose 6-phosphate → ADP + beta-D-fructose 2,6-bisphosphate + H+ | cytoplasm | - | PFK26 [YIL107C] or PFK27 [YOL136C] | -
r_0448: fructose-2,6-bisphosphate 2-phosphatase | beta-D-fructose 2,6-bisphosphate + H2O → D-fructose 6-phosphate + phosphate | cytoplasm | - | YLR345W or FBP26 [YJL155C] | -
r_1797: fructose-1-phosphate kinase | ATP + D-fructose 1-phosphate → ADP + D-fructose 1,6-bisphosphate + H+ | cytoplasm | - | - | -
r_4245: 2-O-(6-phospho-alpha-D-mannosyl)-D-glycerate 6-phosphomannohydrolase | H2O + 2-O-(6-phospho-alpha-D-mannosyl)-D-glycerate → D-mannose 6-phosphate + D-Glycerate | cytoplasm | - | AMS1 [YGL156W] | -
r_4246: Alpha-mannosidase (EC 3.2.1.24) (Alpha-D-mannoside mannohydrolase) | H2O + alpha-D-mannoside → alpha-D-mannopyranose + non glycosylated sugar acceptor | cytoplasm | - | AMS1 [YGL156W] | -
r_4282: ATP:D-fructose-6-phosphate 2-phosphotransferase | ATP + beta-D-Fructose 6-phosphate → ADP + beta-D-fructose 2,6-bisphosphate + H+ | cytoplasm | - | YLR345W | -
r_4748: D-glyceraldehyde kinase | ATP + D-glyceraldehyde → ADP + glyceraldehyde 3-phosphate + H+ | cytoplasm | - | DAK1 [YML070W] or DAK2 [YFL053W] | -